# Fatty acid metabolism - Acidithiobacillus ferrooxidans ATCC 53993
KEGG pathway afe01212
Organism: Acidithiobacillus ferrooxidans ATCC 53993 (Prokaryotes > Bacteria > other Pseudomonadota > Acidithiobacillus)
The steps and any description are KEGG's general ones. This genome's genes are matched to them by orthology.
Class: Pathway map

[Fatty acid biosynthesis, elongation (module M00083, complete in this genome)]
1. Acetyl-[acyl-carrier protein] + Malonyl-[acyl-carrier protein] => Acetoacetyl-[acp]. Acetyl-[acyl-carrier protein] + Malonyl-[acyl-carrier protein] <=> Acetoacetyl-[acp] + CO2 + Acyl-carrier protein (R04355, EC 2.3.1.179, 2.3.1.41). Catalysed by 3-oxoacyl-[acyl-carrier-protein] synthase I: Lferr_0939; 3-oxoacyl-[acyl-carrier-protein] synthase II: Lferr_1585.
2. Acetoacetyl-[acp] => (3R)-3-Hydroxybutanoyl-[acyl-carrier protein]. (3R)-3-Hydroxybutanoyl-[acyl-carrier protein] + NADP+ <=> Acetoacetyl-[acp] + NADPH + H+ (R04533, EC 1.1.1.100). Catalysed by 3-oxoacyl-[acyl-carrier protein] reductase: Lferr_0936, Lferr_1583.
3. (3R)-3-Hydroxybutanoyl-[acyl-carrier protein] => But-2-enoyl-[acyl-carrier protein]. (3R)-3-Hydroxybutanoyl-[acyl-carrier protein] <=> But-2-enoyl-[acyl-carrier protein] + H2O (R04428, EC 4.2.1.59). Catalysed by 3-hydroxyacyl-[acyl-carrier-protein] dehydratase: Lferr_1171.
4. But-2-enoyl-[acyl-carrier protein] => Butyryl-[acp]. Butyryl-[acp] + NAD+ <=> But-2-enoyl-[acyl-carrier protein] + NADH + H+ (R04429, EC 1.3.1.9). Catalysed by enoyl-[acyl-carrier protein] reductase I: Lferr_0582. Alternatively: Butyryl-[acp] + NADP+ <=> But-2-enoyl-[acyl-carrier protein] + NADPH + H+ (R04430, EC 1.3.1.10). Catalysed by enoyl-[acyl-carrier protein] reductase I: Lferr_0582.
5. Butyryl-[acp] + Malonyl-[acyl-carrier protein] => 3-Oxohexanoyl-[acp]. Butyryl-[acp] + Malonyl-[acyl-carrier protein] <=> 3-Oxohexanoyl-[acp] + CO2 + Acyl-carrier protein (R04952, EC 2.3.1.179, 2.3.1.41). Catalysed by 3-oxoacyl-[acyl-carrier-protein] synthase I: Lferr_0939; 3-oxoacyl-[acyl-carrier-protein] synthase II: Lferr_1585.
6. 3-Oxohexanoyl-[acp] => (3R)-3-Hydroxyhexanoyl-[acyl-carrier protein]. (3R)-3-Hydroxyhexanoyl-[acyl-carrier protein] + NADP+ <=> 3-Oxohexanoyl-[acp] + NADPH + H+ (R04953, EC 1.1.1.100). Catalysed by 3-oxoacyl-[acyl-carrier protein] reductase: Lferr_0936, Lferr_1583.
7. (3R)-3-Hydroxyhexanoyl-[acyl-carrier protein] => trans-Hex-2-enoyl-[acp]. (3R)-3-Hydroxyhexanoyl-[acyl-carrier protein] <=> trans-Hex-2-enoyl-[acp] + H2O (R04954, EC 4.2.1.59). Catalysed by 3-hydroxyacyl-[acyl-carrier-protein] dehydratase: Lferr_1171.
8. trans-Hex-2-enoyl-[acp] => Hexanoyl-[acp]. Hexanoyl-[acp] + NAD+ <=> trans-Hex-2-enoyl-[acp] + NADH + H+ (R04955, EC 1.3.1.9). Catalysed by enoyl-[acyl-carrier protein] reductase I: Lferr_0582. Alternatively: Hexanoyl-[acp] + NADP+ <=> trans-Hex-2-enoyl-[acp] + NADPH + H+ (R04956, EC 1.3.1.10). Catalysed by enoyl-[acyl-carrier protein] reductase I: Lferr_0582.
9. Hexanoyl-[acp] + Malonyl-[acyl-carrier protein] => 3-Oxooctanoyl-[acp]. Hexanoyl-[acp] + Malonyl-[acyl-carrier protein] <=> 3-Oxooctanoyl-[acp] + CO2 + Acyl-carrier protein (R04957, EC 2.3.1.179, 2.3.1.41). Catalysed by 3-oxoacyl-[acyl-carrier-protein] synthase I: Lferr_0939; 3-oxoacyl-[acyl-carrier-protein] synthase II: Lferr_1585.
10. 3-Oxooctanoyl-[acp] => (3R)-3-Hydroxyoctanoyl-[acyl-carrier protein]. (3R)-3-Hydroxyoctanoyl-[acyl-carrier protein] + NADP+ <=> 3-Oxooctanoyl-[acp] + NADPH + H+ (R04536, EC 1.1.1.100). Catalysed by 3-oxoacyl-[acyl-carrier protein] reductase: Lferr_0936, Lferr_1583.
11. (3R)-3-Hydroxyoctanoyl-[acyl-carrier protein] => trans-Oct-2-enoyl-[acp]. (3R)-3-Hydroxyoctanoyl-[acyl-carrier protein] <=> trans-Oct-2-enoyl-[acp] + H2O (R04537, EC 4.2.1.59). Catalysed by 3-hydroxyacyl-[acyl-carrier-protein] dehydratase: Lferr_1171.
12. trans-Oct-2-enoyl-[acp] => Octanoyl-[acp]. Octanoyl-[acp] + NAD+ <=> trans-Oct-2-enoyl-[acp] + NADH + H+ (R04958, EC 1.3.1.9). Catalysed by enoyl-[acyl-carrier protein] reductase I: Lferr_0582. Alternatively: Octanoyl-[acp] + NADP+ <=> trans-Oct-2-enoyl-[acp] + NADPH + H+ (R04959, EC 1.3.1.10). Catalysed by enoyl-[acyl-carrier protein] reductase I: Lferr_0582.
13. Octanoyl-[acp] + Malonyl-[acyl-carrier protein] => 3-Oxodecanoyl-[acp]. Octanoyl-[acp] + Malonyl-[acyl-carrier protein] <=> 3-Oxodecanoyl-[acp] + CO2 + Acyl-carrier protein (R04960, EC 2.3.1.179, 2.3.1.41). Catalysed by 3-oxoacyl-[acyl-carrier-protein] synthase I: Lferr_0939; 3-oxoacyl-[acyl-carrier-protein] synthase II: Lferr_1585.
14. 3-Oxodecanoyl-[acp] => (3R)-3-Hydroxydecanoyl-[acyl-carrier protein]. (3R)-3-Hydroxydecanoyl-[acyl-carrier protein] + NADP+ <=> 3-Oxodecanoyl-[acp] + NADPH (R04534, EC 1.1.1.100). Catalysed by 3-oxoacyl-[acyl-carrier protein] reductase: Lferr_0936, Lferr_1583.
15. (3R)-3-Hydroxydecanoyl-[acyl-carrier protein] => trans-Dec-2-enoyl-[acp]. (3R)-3-Hydroxydecanoyl-[acyl-carrier protein] <=> trans-Dec-2-enoyl-[acp] + H2O (R04535, EC 4.2.1.59). Catalysed by 3-hydroxyacyl-[acyl-carrier-protein] dehydratase: Lferr_1171.
16. trans-Dec-2-enoyl-[acp] => Decanoyl-[acp]. Decanoyl-[acp] + NAD+ <=> trans-Dec-2-enoyl-[acp] + NADH + H+ (R04961, EC 1.3.1.9). Catalysed by enoyl-[acyl-carrier protein] reductase I: Lferr_0582. Alternatively: Decanoyl-[acp] + NADP+ <=> trans-Dec-2-enoyl-[acp] + NADPH + H+ (R04962, EC 1.3.1.10). Catalysed by enoyl-[acyl-carrier protein] reductase I: Lferr_0582.
17. Decanoyl-[acp] + Malonyl-[acyl-carrier protein] => 3-Oxododecanoyl-[acp]. Decanoyl-[acp] + Malonyl-[acyl-carrier protein] <=> 3-Oxododecanoyl-[acp] + CO2 + Acyl-carrier protein (R04963, EC 2.3.1.179, 2.3.1.41). Catalysed by 3-oxoacyl-[acyl-carrier-protein] synthase I: Lferr_0939; 3-oxoacyl-[acyl-carrier-protein] synthase II: Lferr_1585.
18. 3-Oxododecanoyl-[acp] => (3R)-3-Hydroxydodecanoyl-[acyl-carrier protein]. (3R)-3-Hydroxydodecanoyl-[acyl-carrier protein] + NADP+ <=> 3-Oxododecanoyl-[acp] + NADPH + H+ (R04964, EC 1.1.1.100). Catalysed by 3-oxoacyl-[acyl-carrier protein] reductase: Lferr_0936, Lferr_1583.
19. (3R)-3-Hydroxydodecanoyl-[acyl-carrier protein] => trans-Dodec-2-enoyl-[acp]. (3R)-3-Hydroxydodecanoyl-[acyl-carrier protein] <=> trans-Dodec-2-enoyl-[acp] + H2O (R04965, EC 4.2.1.59). Catalysed by 3-hydroxyacyl-[acyl-carrier-protein] dehydratase: Lferr_1171.
20. trans-Dodec-2-enoyl-[acp] => Dodecanoyl-[acyl-carrier protein]. Dodecanoyl-[acyl-carrier protein] + NAD+ <=> trans-Dodec-2-enoyl-[acp] + NADH + H+ (R04724, EC 1.3.1.9). Catalysed by enoyl-[acyl-carrier protein] reductase I: Lferr_0582. Alternatively: Dodecanoyl-[acyl-carrier protein] + NADP+ <=> trans-Dodec-2-enoyl-[acp] + NADPH + H+ (R04725, EC 1.3.1.10). Catalysed by enoyl-[acyl-carrier protein] reductase I: Lferr_0582.
21. Dodecanoyl-[acyl-carrier protein] + Malonyl-[acyl-carrier protein] => 3-Oxotetradecanoyl-[acp]. Dodecanoyl-[acyl-carrier protein] + Malonyl-[acyl-carrier protein] <=> 3-Oxotetradecanoyl-[acp] + CO2 + Acyl-carrier protein (R04726, EC 2.3.1.179, 2.3.1.41). Catalysed by 3-oxoacyl-[acyl-carrier-protein] synthase I: Lferr_0939; 3-oxoacyl-[acyl-carrier-protein] synthase II: Lferr_1585.
22. 3-Oxotetradecanoyl-[acp] => (3R)-3-Hydroxytetradecanoyl-[acyl-carrier protein]. (3R)-3-Hydroxytetradecanoyl-[acyl-carrier protein] + NADP+ <=> 3-Oxotetradecanoyl-[acp] + NADPH + H+ (R04566, EC 1.1.1.100). Catalysed by 3-oxoacyl-[acyl-carrier protein] reductase: Lferr_0936, Lferr_1583.
23. (3R)-3-Hydroxytetradecanoyl-[acyl-carrier protein] => trans-Tetradec-2-enoyl-[acp]. (3R)-3-Hydroxytetradecanoyl-[acyl-carrier protein] <=> trans-Tetradec-2-enoyl-[acp] + H2O (R04568, EC 4.2.1.59). Catalysed by 3-hydroxyacyl-[acyl-carrier-protein] dehydratase: Lferr_1171.
24. trans-Tetradec-2-enoyl-[acp] => Tetradecanoyl-[acp]. Tetradecanoyl-[acp] + NAD+ <=> trans-Tetradec-2-enoyl-[acp] + NADH + H+ (R04966, EC 1.3.1.9). Catalysed by enoyl-[acyl-carrier protein] reductase I: Lferr_0582. Alternatively: Tetradecanoyl-[acp] + NADP+ <=> trans-Tetradec-2-enoyl-[acp] + NADPH + H+ (R04967, EC 1.3.1.10). Catalysed by enoyl-[acyl-carrier protein] reductase I: Lferr_0582.
25. Tetradecanoyl-[acp] + Malonyl-[acyl-carrier protein] => 3-Oxohexadecanoyl-[acp]. Tetradecanoyl-[acp] + Malonyl-[acyl-carrier protein] <=> 3-Oxohexadecanoyl-[acp] + CO2 + Acyl-carrier protein (R04968, EC 2.3.1.179, 2.3.1.41). Catalysed by 3-oxoacyl-[acyl-carrier-protein] synthase I: Lferr_0939; 3-oxoacyl-[acyl-carrier-protein] synthase II: Lferr_1585.
26. 3-Oxohexadecanoyl-[acp] => (3R)-3-Hydroxypalmitoyl-[acyl-carrier protein]. (3R)-3-Hydroxypalmitoyl-[acyl-carrier protein] + NADP+ <=> 3-Oxohexadecanoyl-[acp] + NADPH + H+ (R04543, EC 1.1.1.100). Catalysed by 3-oxoacyl-[acyl-carrier protein] reductase: Lferr_0936, Lferr_1583.
27. (3R)-3-Hydroxypalmitoyl-[acyl-carrier protein] => trans-Hexadec-2-enoyl-[acp]. (3R)-3-Hydroxypalmitoyl-[acyl-carrier protein] <=> trans-Hexadec-2-enoyl-[acp] + H2O (R04544, EC 4.2.1.59). Catalysed by 3-hydroxyacyl-[acyl-carrier-protein] dehydratase: Lferr_1171.
28. trans-Hexadec-2-enoyl-[acp] => Hexadecanoyl-[acp]. Hexadecanoyl-[acp] + NAD+ <=> trans-Hexadec-2-enoyl-[acp] + NADH + H+ (R04969, EC 1.3.1.9). Catalysed by enoyl-[acyl-carrier protein] reductase I: Lferr_0582. Alternatively: Hexadecanoyl-[acp] + NADP+ <=> trans-Hexadec-2-enoyl-[acp] + NADPH + H+ (R04970, EC 1.3.1.10). Catalysed by enoyl-[acyl-carrier protein] reductase I: Lferr_0582.

[Fatty acid biosynthesis, initiation (module M00082, complete in this genome)]
1. Acetyl-CoA => Malonyl-CoA. ATP + Acetyl-CoA + HCO3- <=> ADP + Orthophosphate + Malonyl-CoA (R00742, EC 6.4.1.2). Catalysed by acetyl-CoA carboxylase, biotin carboxylase subunit: Lferr_0374; acetyl-CoA carboxylase carboxyl transferase subunit alpha: Lferr_1178; acetyl-CoA carboxylase carboxyl transferase subunit beta: Lferr_1725; acetyl-CoA carboxylase biotin carboxyl carrier protein: Lferr_0375.
2. Malonyl-CoA => Malonyl-[acyl-carrier protein]. Malonyl-CoA + Acyl-carrier protein <=> CoA + Malonyl-[acyl-carrier protein] (R01626, EC 2.3.1.39). Catalysed by [acyl-carrier-protein] S-malonyltransferase: Lferr_1582.
3. From the substrate of step 1: Acetyl-CoA => Acetyl-[acyl-carrier protein]. Reaction R01624. No gene is listed for this step.
4. Acetyl-[acyl-carrier protein] + Malonyl-[acyl-carrier protein] => Acetoacetyl-[acp]. Reaction R04355 (Lferr_0939, Lferr_1585), as in step 1 of module M00083.
  Alternative to steps 3-4: Acetyl-CoA + Malonyl-[acyl-carrier protein] => Acetoacetyl-[acp]. Acetyl-CoA + Malonyl-[acyl-carrier protein] <=> Acetoacetyl-[acp] + CoA + CO2 (R10707, EC 2.3.1.180). Catalysed by 3-oxoacyl-[acyl-carrier-protein] synthase III: Lferr_1581.

[Further reactions]
  Hexadecanoic acid => Palmitoyl-CoA. ATP + Hexadecanoic acid + CoA <=> AMP + Palmitoyl-CoA + Diphosphate (R01280, EC 6.2.1.3). Catalysed by long-chain-fatty-acid---CoA ligase: Lferr_0397.
  Hexadecanoyl-[acp] => 3-Oxostearoyl-[acp]. Hexadecanoyl-[acp] + Malonyl-[acyl-carrier protein] <=> 3-Oxostearoyl-[acp] + Acyl-carrier protein + CO2 (R07762, EC 2.3.1.179, 2.3.1.41). Catalysed by 3-oxoacyl-[acyl-carrier-protein] synthase I: Lferr_0939; 3-oxoacyl-[acyl-carrier-protein] synthase II: Lferr_1585.
  3-Oxostearoyl-[acp] => (3R)-3-Hydroxyoctadecanoyl-[acyl-carrier protein]. 3-Oxostearoyl-[acp] + NADPH + H+ <=> (3R)-3-Hydroxyoctadecanoyl-[acyl-carrier protein] + NADP+ (R07763, EC 1.1.1.100). Catalysed by 3-oxoacyl-[acyl-carrier protein] reductase: Lferr_0936, Lferr_1583.
  (3R)-3-Hydroxyoctadecanoyl-[acyl-carrier protein] => (2E)-Octadecenoyl-[acp]. (3R)-3-Hydroxyoctadecanoyl-[acyl-carrier protein] <=> (2E)-Octadecenoyl-[acp] + H2O (R07764, EC 2.3.1.-, 4.2.1.-). Catalysed by 3-hydroxyacyl-[acyl-carrier-protein] dehydratase: Lferr_1171.
  (2E)-Octadecenoyl-[acp] => Octadecanoyl-[acyl-carrier protein]. (2E)-Octadecenoyl-[acp] + NADH + H+ <=> Octadecanoyl-[acyl-carrier protein] + NAD+ (R07765, EC 1.3.1.9). Catalysed by enoyl-[acyl-carrier protein] reductase I: Lferr_0582.

[Modules complete in this genome]
  beta-Oxidation, acyl-CoA synthesis (M00086)
  Fatty acid biosynthesis, initiation (M00082)
  Fatty acid biosynthesis, elongation (M00083)

[Related pathways]
  Citrate cycle (TCA cycle)
